One subsystem of AGORA2 Acinetobacter johnsonii SH046, a genome-scale metabolic model of Acinetobacter johnsonii SH046, version 2.01: 10 reactions and 10 genes.

1. 4-hydroxy-tetrahydrodipicolinate synthase
   L-Aspartate 4-semialdehyde + Pyruvate ⇌ 4-hydroxy-tetrahydrodipicolinate + Water + proton  (cytosol)
   Genes: 575586.4.2686.peg

2. 4-hydroxy-tetrahydrodipicolinate reductase
   4-hydroxy-tetrahydrodipicolinate + proton + Nicotinamide adenine dinucleotide - reduced ⇌ Water + Nicotinamide adenine dinucleotide + 2,3,4,5-Tetrahydrodipicolinate  (cytosol)
   Genes: 575586.4.2662.peg

3. L,L-diaminopimelate aminotransferase, EC 2.6.1.83
   LL-2,6-Diaminoheptanedioate + 2-Oxoglutarate ⇌ L-glutamate + Water + proton + 2,3,4,5-Tetrahydrodipicolinate  (cytosol)
   Genes: 575586.4.2776.peg

4. succinyldiaminopimelate transaminase, EC 2.6.1.17
   2-Oxoglutarate + N-Succinyl-LL-2,6-diaminoheptanedioate ⇌ L-glutamate + N-Succinyl-2-L-amino-6-oxoheptanedioate  (cytosol)
   Genes: 575586.4.119_9.peg

5. Dihydrodipicolinate reductase (NADPH), reversible, EC 1.3.1.26
   2,3-Dihydrodipicolinate + proton + Nicotinamide adenine dinucleotide phosphate - reduced ⇌ Nicotinamide adenine dinucleotide phosphate + 2,3,4,5-Tetrahydrodipicolinate  (cytosol)

6. tetrahydrodipicolinate succinylase, EC 2.3.1.117
   Water + Succinyl-CoA + 2,3,4,5-Tetrahydrodipicolinate → Coenzyme A + N-Succinyl-2-L-amino-6-oxoheptanedioate  (cytosol)
   Genes: 575586.4.298.peg

7. Lysine biosynthesis AAA pathway 2/AcetylCoA to Lysine
   N2-Acetyl-L-aminoadipyl-delta-phosphate + Nicotinamide adenine dinucleotide phosphate - reduced → N2-Acetyl-L-aminoadipate semialdehyde + Nicotinamide adenine dinucleotide phosphate + hydrogenphosphate  (cytosol)
   Genes: g.2448.peg.1073

8. N-acetyl-L,L-diaminopimelate deacetylase, EC 3.5.1.47
   Water + N6-Acetyl-LL-2,6-diaminoheptanedioate ⇌ LL-2,6-Diaminoheptanedioate + Acetate  (cytosol)
   Genes: 575586.4.1180_17.peg

9. diaminopimelate decarboxylase, EC 4.1.1.20
   meso-2,6-Diaminoheptanedioate + proton → Carbon dioxide + L-lysine  (cytosol)
   Genes: 575586.4.1462_21.peg or 575586.4.585_22.peg

10. succinyl-diaminopimelate desuccinylase, EC 3.5.1.18
   Water + N-Succinyl-LL-2,6-diaminoheptanedioate → LL-2,6-Diaminoheptanedioate + Succinate  (cytosol)
   Genes: 575586.4.554.peg

Subsystem: Lysine metabolism